output_orthofinder_from_IAI1 (PaulineGHG/aucomana): 4-amino-2-methyl-5-diphosphomethylpyrimidine biosynthesis II
Organism: an organism or community that the file does not name
5 reactions and 5 genes.

reaction | equation | compartment | EC | gene rule | PMID
PNKIN-RXN: pyridoxal-pyridoxamine kinase/hydroxymethylpyrimidine kinase | ATP + pyridoxine → H+ + ADP + pyridoxine 5'-phosphate | cytosol | - | (EcHS_A2553) or (EcHS_A1712) | -
PNPOXI-RXN: pyridoxine 5'-phosphate oxidase | dioxygen + pyridoxine 5'-phosphate → hydrogen peroxide + pyridoxal 5'-phosphate | cytosol | - | EcHS_A1714 | -
PRPPAMIDOTRANS-RXN: amidophosphoribosyltransferase | 5-phospho-β-D-ribosylamine + L-glutamate + diphosphate ⇌ 5-phospho-α-D-ribose 1-diphosphate + L-glutamine + H2O | cytosol | - | EcHS_A2463 | -
PYRIDOXKIN-RXN: pyridoxal-pyridoxamine kinase/hydroxymethylpyrimidine kinase | pyridoxal + ATP → pyridoxal 5'-phosphate + H+ + ADP | cytosol | - | (EcHS_A2553) or (EcHS_A1712) | -
PYRIMSYN3-RXN: bifunctional hydroxy-methylpyrimidine kinase and hydroxy-phosphomethylpyrimidine kinase | 4-amino-2-methyl-5-(phosphooxymethyl)pyrimidine + ATP → 4-amino-2-methyl-5-(diphosphooxymethyl)pyrimidine + ADP | cytosol | - | EcHS_A2239 | -

Genes: EcHS_A2553, EcHS_A1712, EcHS_A1714, EcHS_A2463, EcHS_A2239